Limonene and pinene degradation - Salinibacterium sp. UTAS2018
KEGG pathway sala00903
Organism: Salinibacterium sp. UTAS2018 (Prokaryotes > Bacteria > Actinomycetota > Salinibacterium)
Projected from a reference pathway through KEGG orthologs, so not all of it need apply to this organism.
Only part of this genome's gene assignments is listed here.
Class: Metabolism > Metabolism of terpenoids and polyketides

[Reactions]
Perillyl aldehyde => Perillic acid. Perillyl aldehyde + H2O + NAD+ <=> Perillic acid + NADH + H+ (R06366, EC 1.2.1.3). Catalysed by aldehyde dehydrogenase (NAD+): ESZ53_00510.
